# Novobiocin biosynthesis - Acidovorax carolinensis NA3
KEGG pathway acin00401
Organism: Acidovorax carolinensis NA3 (Prokaryotes > Bacteria > Betaproteobacteria > Acidovorax)
The steps and any description are KEGG's general ones. This genome's genes are matched to them by orthology.
Class: Metabolism > Biosynthesis of other secondary metabolites

Reactions:
L-Tyrosine <=> 3-(4-Hydroxyphenyl)pyruvate. L-Tyrosine + 2-Oxoglutarate <=> 3-(4-Hydroxyphenyl)pyruvate + L-Glutamate (R00734, EC 2.6.1.57, 2.6.1.9). Catalysed by histidinol-phosphate aminotransferase: CBP34_07650, CBP34_16050; aromatic-amino-acid transaminase: CBP34_09955.
Prephenate => 3-(4-Hydroxyphenyl)pyruvate. Prephenate + NAD+ <=> 3-(4-Hydroxyphenyl)pyruvate + CO2 + NADH + H+ (R01728, EC 1.3.1.12). Catalysed by prephenate dehydrogenase: CBP34_08185.
